One subsystem of 487215.4 (emmamglass/Bacterial_Pathogens_GENRE_Database), a genome-scale metabolic model of Streptococcus pyogenes Alab49: 21 reactions and 31 genes.
The model file names no subsystems; reactions are grouped by the subsystem or pathway that their identifiers have in BiGG, VMH, KEGG or MetaCyc, so a group may be only a fragment of its pathway.
Identifiers like spm:spyM18_2245 are KEGG genes, often of other species, which seem to stand in for this genome's matching genes.

1. L-Tryptophan -tRNA(Trp) ligase (AMP-forming), EC 6.1.1.2
   L-Tryptophan + tRNA(Trp) + ATP <-> L-Tryptophanyl-tRNA(Trp) + PPi + AMP + H+  (cytosol)
   Genes: spm:spyM18_2245

2. L-Proline:tRNA(Pro) ligase (AMP-forming), EC 6.1.1.15
   tRNA(Pro) + L-Proline + ATP <-> L-Prolyl-tRNA(Pro) + PPi + AMP + 2 H+  (cytosol)
   Genes: stz:SPYALAB49_001660

3. L-Phenylalanine:tRNA(Ala) ligase (AMP-forming), EC 6.1.1.20
   tRNA(Phe) + ATP + L-Phenylalanine <-> L-Phenylalanyl-tRNA(Phe) + PPi + AMP + H+  (cytosol)
   Genes: stz:SPYALAB49_000617 or spg:SpyM3_0506 or auh:AWM75_02330

4. Histidyl-tRNA synthetase, EC 6.1.1.21
   L-Histidine + tRNA(His) + ATP <-> L-Histidyl-tRNA(His) + PPi + AMP + H+  (cytosol)
   Genes: spz:M5005_Spy0466 or stz:SPYALAB49_001819

5. Asparaginyl-Trna Synthetase, Miotchondrial, EC 6.1.1.22
   L-Asparagine + tRNA(Asn) + ATP <-> Asn-tRNA(Asn) + PPi + AMP + H+  (cytosol)
   Genes: spj:MGAS2096_Spy0549

6. Asp-tRNA(Asn):L-glutamine amido-ligase (ADP-forming), EC 6.3.5.6
   ADP + Phosphate + L-Glutamate + 2 H+ + Asn-tRNA(Asn) <-> Asp-tRNA(Asn) + H2O + ATP + L-Glutamine  (cytosol)
   Genes: spg:SpyM3_1539 or soz:Spy49_1384c or spb:M28_Spy1496

7. Glu-Trna(Gln):L-Glutamine Amido-Ligase(Adp-Forming), EC 6.3.5.7
   Glu-tRNA(Gln) + H2O + ATP + L-Glutamine <-> Gln-tRNA(Gln) + ADP + Phosphate + L-Glutamate + H+  (cytosol)
   Genes: spg:SpyM3_1539 or soz:Spy49_1384c or spb:M28_Spy1496

8. Glutamate-Trna Ligase (Glutamyl-Trna Synthetase) (Glurs), Putative, EC 6.1.1.24
   tRNA(Gln) + ATP + L-Glutamate <-> PPi + AMP + Glu-tRNA(Gln)  (cytosol)
   Genes: stz:SPYALAB49_000236

9. L-Leucine:tRNA(Leu) ligase (AMP-forming), EC 6.1.1.4
   L-Leucine + tRNA(Leu) + ATP <-> L-Leucyl-tRNA + PPi + AMP + H+  (cytosol)
   Genes: stz:SPYALAB49_000184

10. L-Lysine:tRNALys ligase (AMP-forming), EC 6.1.1.6
   tRNA(Lys) + ATP + L-Lysine <-> L-Lysyl-tRNA + PPi + AMP  (cytosol)
   Genes: ahk:NCTC10172_01115 or spg:SpyM3_0420 or sng:SNE_A16900

11. L-Threonine:tRNA(Thr) ligase (AMP-forming), EC 6.1.1.3
   L-Threonine + tRNA(Thr) + ATP <-> L-Threonyl-tRNA(Thr) + PPi + AMP + 2 H+  (cytosol)
   Genes: spm:spyM18_0576

12. Alanine---Trna Ligase, EC 6.1.1.7
   ATP + L-Alanine + tRNA(Ala) <-> PPi + AMP + H+ + L-Alanyl-tRNA  (cytosol)
   Genes: soz:Spy49_1108c

13. Glycine:tRNA(Gly) ligase (AMP-forming), EC 6.1.1.14
   tRNA(Gly) + ATP + Glycine <-> Glycyl-tRNA(Gly) + PPi + AMP + H+  (cytosol)
   Genes: stz:SPYALAB49_001429 or stz:SPYALAB49_001428

14. L-Tyrosine:tRNA(Tyr) ligase (AMP-forming), EC 6.1.1.1
   tRNA(Tyr) + ATP + L-Tyrosine <-> L-Tyrosyl-tRNA(Tyr) + PPi + AMP + H+  (cytosol)
   Genes: mbc:MYB_02065 or stz:SPYALAB49_000122

15. L-Valine:tRNAVal ligase (AMP-forming), EC 6.1.1.9
   L-Valine + tRNA(Val) + ATP <-> L-Valyl-tRNA(Val) + PPi + AMP + H+  (cytosol)
   Genes: stz:SPYALAB49_001269

16. L-Serine:tRNA(Ser) ligase (AMP-forming), EC 6.1.1.11
   tRNA(Ser) + ATP + L-Serine <-> L-Seryl-tRNA(Ser) + PPi + AMP + 2 H+  (cytosol)
   Genes: spj:MGAS2096_Spy1510

17. Isoleucyl-tRNA synthetase, EC 6.1.1.5
   L-Isoleucine + tRNA(Ile) + ATP <-> L-Isoleucyl-tRNA(Ile) + PPi + AMP + H+  (cytosol)
   Genes: stz:SPYALAB49_001225 or gxl:H845_2502

18. L-Cysteine:tRNA(Cys) ligase (AMP-forming), EC 6.1.1.16
   tRNA(Cys) + ATP + L-Cysteine <-> L-Cysteinyl-tRNA(Cys) + PPi + AMP + H+  (cytosol)
   Genes: mpu:MYPU_1770 or stz:SPYALAB49_001643

19. L-Methionine:tRNAMet ligase (AMP-forming), EC 6.1.1.10
   tRNA(Met) + ATP + L-Methionine <-> PPi + AMP + H+ + L-Methionyl-tRNA  (cytosol)
   Genes: stz:SPYALAB49_000376

20. Aspartyl-tRNA synthetase, EC 6.1.1.12, 6.1.1.23
   tRNA(Asp) + ATP + L-Aspartate <-> L-Aspartyl-tRNA(Asp) + PPi + AMP + H+  (cytosol)
   Genes: stz:SPYALAB49_001818

21. Arginyl-tRNA synthetase, EC 6.1.1.19
   tRNA(Arg) + ATP + L-Arginine <-> L-Arginyl-tRNA + PPi + AMP + H+  (cytosol)
   Genes: stz:SPYALAB49_001813

Genes: spm:spyM18_2245, stz:SPYALAB49_001660, stz:SPYALAB49_000617, spg:SpyM3_0506, auh:AWM75_02330, spz:M5005_Spy0466, stz:SPYALAB49_001819, spj:MGAS2096_Spy0549, stz:SPYALAB49_000184, ahk:NCTC10172_01115, spg:SpyM3_0420, sng:SNE_A16900, spg:SpyM3_1539, soz:Spy49_1384c, spb:M28_Spy1496, spm:spyM18_0576, soz:Spy49_1108c, stz:SPYALAB49_001429, stz:SPYALAB49_001428, mbc:MYB_02065, stz:SPYALAB49_000122, stz:SPYALAB49_001269, spj:MGAS2096_Spy1510, stz:SPYALAB49_001225, gxl:H845_2502, mpu:MYPU_1770, stz:SPYALAB49_001643, stz:SPYALAB49_000376, stz:SPYALAB49_000236, stz:SPYALAB49_001818, stz:SPYALAB49_001813

Subsystem: Aminoacyl-tRNA biosynthesis